Lactobacillus animalis KCTC 3501 (Tjmoutinho/Lactobacillus): Valine, leucine and isoleucine degradation
Organism: Ligilactobacillus animalis KCTC 3501 = DSM 20602
3 reactions and 1 gene.
The model file names no subsystems; reactions are grouped by the subsystem or pathway that their identifiers have in BiGG, VMH, KEGG or MetaCyc, so a group may be only a fragment of its pathway.

- 2-Oxoglutarate + L-Isoleucine ⇌ L-Glutamate + 3MOP in the cytosol. L-Isoleucine:2-oxoglutarate aminotransferase (EC 2.6.1.42), encoded by 930942_._3_._peg_._1669.
- 2-Oxoglutarate + L-Valine ⇌ L-Glutamate + 3-Methyl-2-oxobutanoate in the cytosol. L-Valine:2-oxoglutarate aminotransferase (EC 2.6.1.42, 2.6.1.6), encoded by 930942_._3_._peg_._1669.
- 2-Oxoglutarate + L-Leucine ⇌ L-Glutamate + 4MOP in the cytosol. L-Leucine:2-oxoglutarate aminotransferase (EC 2.6.1.42, 2.6.1.6, 2.6.1.67), encoded by 930942_._3_._peg_._1669.